A KEGG organism pathway
Organism: Helicobacter pylori 52 (Prokaryotes > Bacteria > Campylobacterota > Helicobacter)
Projected from a reference pathway through KEGG orthologs, so not all of it need apply to this organism.

Genes:
* HPKB_1226: DNA-directed RNA polymerase alpha subunit [K03040; EC 2.7.7.6]
* HPKB_0574: DNA-directed RNA polymerase subunit omega [K03060; EC 2.7.7.6]
* HPKB_1128: DNA-directed RNA polymerase subunit beta/beta' [K13797; EC 2.7.7.6]

This pathway is RNA polymerase - Helicobacter pylori 52.
KEGG pathway hpz03020
Class: Genetic Information Processing > Transcription
